Opt208964_1_SEED_model (binfalse/BiVeS-SBML): Pyruvate metabolism
Organism: an organism or community that the file does not name
11 reactions and 14 genes.
The model file names no subsystems; reactions are grouped by the subsystem or pathway that their identifiers have in BiGG, VMH, KEGG or MetaCyc, so a group may be only a fragment of its pathway.

1. Acetyl phosphate phosphohydrolase, EC 3.6.1.7
   Acetylphosphate + H2O -> 2 H+ + Phosphate + Acetate  (cytosol)
   Genes: 0000000.0.peg.955

2. S-(2-Hydroxyacyl)glutathione hydrolase, EC 3.1.2.6
   H2O + (R)-S-Lactoylglutathione -> H+ + GSH + D-Lactate  (cytosol)
   Genes: 0000000.0.peg.1814

3. (R)-S-Lactoylglutathione methylglyoxal-lyase (isomerizing), EC 4.4.1.5
   (R)-S-Lactoylglutathione <-> GSH + 2-Oxopropanal  (cytosol)
   Genes: 0000000.0.peg.3524 or 0000000.0.peg.5108 or 0000000.0.peg.711

4. (R)-Lactate:NAD+ oxidoreductase, EC 1.1.1.28
   NAD + D-Lactate <-> H+ + Pyruvate + NADH  (cytosol)
   Genes: 0000000.0.peg.928

5. ATP:pyruvate,water phosphotransferase, EC 2.7.9.2
   ATP + Pyruvate + H2O -> H+ + AMP + Phosphate + Phosphoenolpyruvate  (cytosol)
   Genes: 0000000.0.peg.1771

6. Orthophosphate:oxaloacetate carboxyl-lyase (phosphorylating), EC 4.1.1.31
   2 H+ + Oxaloacetate + Phosphate <-> H2O + CO2 + Phosphoenolpyruvate  (cytosol)
   Genes: 0000000.0.peg.3687

7. (S)-Lactate:ferricytochrome-c 2-oxidoreductase, EC 1.1.2.3
   L-Lactate + 2 Cytochrome c3+ <-> 2 H+ + Pyruvate + 2 Cytochrome c2+  (cytosol)
   Genes: 0000000.0.peg.2382

8. L-Malate glyoxylate-lyase (CoA-acetylating), EC 2.3.3.9
   H2O + Glyoxalate + Acetyl-CoA -> L-Malate + H+ + CoA  (cytosol)
   Genes: 0000000.0.peg.483

9. (S)-Malate:(acceptor) oxidoreductase, EC 1.1.99.16
   L-Malate + FAD <-> Oxaloacetate + FADH2  (cytosol)
   Genes: 0000000.0.peg.3452 or 0000000.0.peg.4640

10. (S)-Malate:NADP+ oxidoreductase(oxaloacetate-decarboxylating), EC 4.1.1.3
   L-Malate + NADP -> Pyruvate + CO2 + NADPH  (cytosol)
   Genes: 0000000.0.peg.5043

11. (S)-Malate:NADP+ oxidoreductase(oxaloacetate-decarboxylating), EC 4.1.1.3
   L-Malate + NAD -> Pyruvate + CO2 + NADH  (cytosol)
   Genes: 0000000.0.peg.3471